Tyrosine metabolism in Campylobacter jejuni subsp jejuni 1893
Subsystem of AGORA2 Campylobacter jejuni subsp jejuni 1893, a genome-scale metabolic model of Campylobacter jejuni subsp jejuni 1893, version 2.01. It holds 7 reactions and 11 genes.

1. 3, 4-Dihydroxyphenylethyleneglycol:NAD+ Oxidoreductase (34DHOXPEGOX), EC 1.1.1.1
   3,4-Dihydroxymandelaldehyde + H+ + NADH ⇌ 3,4-Dihydroxyphenylethyleneglycol + NAD+  (cytosol)
   Genes: CJE79_RS03480 or WP_002930206.1
   Rhea 31150; KEGG R04880; MetaNetX MNXR94833

2. Arogenate dehydrogenase (NAD+) (L_AROND), EC 1.3.1.43
   L-Arogenate + NAD+ ⇌ CO2 + NADH + L-tyrosine  (cytosol)
   Genes: 889234.3.1589_24.peg
   MetaNetX MNXR7251

3. 2-iminoacetate synthase (2IMZS)
   S-Adenosyl-L-methionine + NADPH + L-tyrosine ⇌ 5-Deoxyadenosine + H+ + Iminoglycine + L-methionine + NADP+ + p-Cresol  (cytosol)
   Genes: 889234.3.681.peg

4. Tyrosine Transaminase (TYRTA), EC 2.6.1.1, 2.6.1.5, 2.6.1.57, 2.6.1.9
   2-Oxoglutarate + L-tyrosine ⇌ 3-(4-hydroxyphenyl)pyruvate + L-glutamate  (cytosol)
   Genes: 889234.3.1541_17_20.peg or 889234.3.1541_17_20.peg or 889234.3.506_21.peg or 889234.3.994_21.peg
   KEGG R00734; MetaNetX MNXR105000

5. prephenate dehydrogenase (PPND), EC 1.3.1.12
   NAD+ + Prephenate → 3-(4-hydroxyphenyl)pyruvate + CO2 + NADH  (cytosol)
   Genes: 889234.3.1589_24.peg
   MetaNetX MNXR4402

6. PrephenateNADP+ oxidoreductase(decarboxylating) (PPND2), EC 1.3.1.13
   NADP+ + Prephenate → 3-(4-hydroxyphenyl)pyruvate + CO2 + NADPH  (cytosol)
   Genes: CJE79_RS00760 or WP_002851653.1
   MetaNetX MNXR4403

7. ATP:[protein]-L-tyrosine O-phosphotransferase (receptor-type) (PTPT)
   ATP + H+ + Protein tyrosine ⇌ Protein Tyrosine Phosphate + ADP  (cytosol)
   Genes: WP_002853269.1 or WP_002895238.1